A KEGG organism pathway
Organism: Solea senegalensis (Senegalese sole) (Eukaryotes > Animals > Fishes > other Teleostei) (part 12 of 13)
Derived from the reference map by orthology, which does not show that the pathway is active here.

[Further reactions]
  Deoxyuridine <=> Uracil. Deoxyuridine + Orthophosphate <=> Uracil + 2-Deoxy-D-ribose 1-phosphate (R02484, EC 2.4.2.3, 2.4.2.4, 2.4.2.1). Catalysed by uridine phosphorylase: upp2, upp1; thymidine phosphorylase: 122761038; purine-nucleoside phosphorylase: pnp5a, pnp4a, pnp5b, pnp6.
  (R)-Lactaldehyde <=> Methylglyoxal. (R)-Lactaldehyde + NAD+ <=> Methylglyoxal + NADH + H+ (R02527, EC 1.1.1.79). Catalysed by glyoxylate/hydroxypyruvate reductase: grhprb, grhpra.
  (R)-S-Lactoylglutathione <=> Methylglyoxal. (R)-S-Lactoylglutathione <=> Glutathione + Methylglyoxal (R02530, EC 4.4.1.5). Catalysed by lactoylglutathione lyase: 122760437, 122760439, 122761145, 122784537.
  Prostaglandin F2alpha <=> Prostaglandin E2. Prostaglandin F2alpha + NADP+ <=> Prostaglandin E2 + NADPH + H+ (R02581, EC 1.1.1.184, 1.1.1.189). Catalysed by carbonyl reductase 1: cbr1.
  Prostaglandin E2 <=> Prostaglandin H2. Prostaglandin H2 <=> Prostaglandin E2 (R02265, EC 5.3.99.3). Catalysed by microsomal prostaglandin-E synthase 2: ptgesl (122770068); microsomal prostaglandin-E synthase 1: ptges (122787061); cytosolic prostaglandin-E synthase: ptges3a (122776658), ptges3b (122777063).
  N-Trimethyl-2-aminoethylphosphonate <=> CMP-N-trimethyl-2-aminoethylphosphonate. CTP + N-Trimethyl-2-aminoethylphosphonate <=> Diphosphate + CMP-N-trimethyl-2-aminoethylphosphonate (R02590, EC 2.7.7.15). Catalysed by choline-phosphate cytidylyltransferase: pcyt1aa, 122771027, 122782023.
  CMP-N-trimethyl-2-aminoethylphosphonate <=> Diacylglyceryl-N-trimethyl-2-aminoethylphosphonate. CMP-N-trimethyl-2-aminoethylphosphonate + 1,2-Diacyl-sn-glycerol <=> CMP + Diacylglyceryl-N-trimethyl-2-aminoethylphosphonate (R04922, EC 2.7.8.2). Catalysed by diacylglycerol cholinephosphotransferase: chpt1; choline/ethanolamine phosphotransferase: cept1b.
  beta-D-Fructose 2,6-bisphosphate <=> beta-D-Fructose 6-phosphate. beta-D-Fructose 2,6-bisphosphate + H2O <=> beta-D-Fructose 6-phosphate + Orthophosphate (R02731, EC 3.1.3.46). Catalysed by 6-phosphofructo-2-kinase / fructose-2,6-biphosphatase 3: pfkfb3 (122766571); fructose-2,6-bisphosphatase: tigarb (122765722), tigara (122775414).
  beta-D-Fructose 6-phosphate <=> alpha-D-Glucose 6-phosphate. alpha-D-Glucose 6-phosphate <=> beta-D-Fructose 6-phosphate (R02740, EC 5.3.1.9). Catalysed by glucose-6-phosphate isomerase: gpib, gpia.
  2-Deoxy-D-ribose 1-phosphate <=> 2-Deoxy-D-ribose 5-phosphate (R02749, EC 5.4.2.7). Catalysed by phosphoglucomutase / phosphopentomutase: pgm2.
  2-Deoxy-D-ribose 5-phosphate <=> D-Glyceraldehyde 3-phosphate. 2-Deoxy-D-ribose 5-phosphate <=> D-Glyceraldehyde 3-phosphate + Acetaldehyde (R01066, EC 4.1.2.4). Catalysed by deoxyribose-phosphate aldolase: dera (122767175), 122769183.
  2-Deoxy-D-ribose 5-phosphate <=> Deoxyribose. 2-Deoxy-D-ribose 5-phosphate + ADP <=> Deoxyribose + ATP (R02750, EC 2.7.1.15). Catalysed by ribokinase: rbks.
  3-Oxoacyl-[acyl-carrier protein] <=> (3R)-3-Hydroxyacyl-[acyl-carrier protein]. (3R)-3-Hydroxyacyl-[acyl-carrier protein] + NADP+ <=> 3-Oxoacyl-[acyl-carrier protein] + NADPH + H+ (R02767, EC 1.1.1.-). Catalysed by carbonyl reductase 4 / 3-oxoacyl-[acyl-carrier protein] reductase beta subunit: cbr4.
  (3R)-3-Hydroxyacyl-[acyl-carrier protein] <=> trans-2,3-Dehydroacyl-[acyl-carrier protein]. (3R)-3-Hydroxyacyl-[acyl-carrier protein] <=> trans-2,3-Dehydroacyl-[acyl-carrier protein] + H2O (R10208, EC 4.2.1.-). Catalysed by 3-hydroxyacyl-thioester dehydratase, animal type: 122768499.
  P1,P4-Bis(5'-xanthosyl) tetraphosphate <=> XTP. P1,P4-Bis(5'-xanthosyl) tetraphosphate + H2O <=> XTP + Xanthosine 5'-phosphate (R02805, EC 3.6.1.17). Catalysed by bis(5'-nucleosidyl)-tetraphosphatase: nudt2.
  XTP <=> Xanthosine 5'-phosphate. XTP + H2O <=> Xanthosine 5'-phosphate + Diphosphate (R02720, EC 3.6.1.66). Catalysed by XTP/dITP diphosphohydrolase: itpa.
  21-Deoxycortisol <=> Cortisol. 21-Deoxycortisol + [Reduced NADPH---hemoprotein reductase] + Oxygen <=> Cortisol + [Oxidized NADPH---hemoprotein reductase] + H2O (R02838, EC 1.14.14.16). Catalysed by steroid 21-monooxygenase: cyp21a2.
  5-Hydroxyindoleacetaldehyde <=> Serotonin. Serotonin + H2O + Oxygen <=> 5-Hydroxyindoleacetaldehyde + Ammonia + Hydrogen peroxide (R02908, EC 1.4.3.4). Catalysed by monoamine oxidase: si:ch211-127i16.2, maoa.
  Pantetheine <=> Pantetheine 4'-phosphate. ATP + Pantetheine <=> ADP + Pantetheine 4'-phosphate (R02971, EC 2.7.1.33). Catalysed by type II pantothenate kinase: pank1a, pank2.
  Leukotriene B4 <=> Leukotriene A4. Leukotriene A4 + H2O <=> Leukotriene B4 (R03057, EC 3.3.2.6). Catalysed by leukotriene-A4 hydrolase: lta4h (122766417).
  Leukotriene A4 <=> 5(S)-HPETE. 5(S)-HPETE <=> Leukotriene A4 + H2O (R03058, EC 1.13.11.34). Catalysed by arachidonate 5-lipoxygenase: alox5a (122781462).
  5(S)-HPETE <=> Arachidonate. Arachidonate + Oxygen <=> 5(S)-HPETE (R01595, EC 1.13.11.34). Catalysed by arachidonate 5-lipoxygenase: alox5a.
  5(S)-HPETE <=> 5(S)-HETE. 2 Glutathione + 5(S)-HPETE <=> Glutathione disulfide + 5(S)-HETE + H2O (R07034, EC 1.11.1.12). Catalysed by phospholipid-hydroperoxide glutathione peroxidase: gpx4a, gpx4b.
  Leukotriene C4 <=> Leukotriene A4. Leukotriene A4 + Glutathione <=> Leukotriene C4 (R03059, EC 4.4.1.20). Catalysed by leukotriene-C4 synthase: ltc4s (122760853).
  3-Mercaptolactate <=> Mercaptopyruvate. 3-Mercaptolactate + NAD+ <=> Mercaptopyruvate + NADH + H+ (R03104, EC 1.1.1.27). Catalysed by L-lactate dehydrogenase: ldhba, 122775568, ldha.
  N-Formyl-L-aspartate <=> L-Aspartate. N-Formyl-L-aspartate + H2O <=> Formate + L-Aspartate (R00526, EC 3.5.1.15). Catalysed by aspartoacylase: aspa.
  4-Trimethylammoniobutanal <=> 4-Trimethylammoniobutanoate. 4-Trimethylammoniobutanal + NAD+ + H2O <=> 4-Trimethylammoniobutanoate + NADH + H+ (R03283, EC 1.2.1.3, 1.2.1.47). Catalysed by aldehyde dehydrogenase (NAD+): 122773688, 122773689, 122774375, aldh3a2b, aldh16a1; aldehyde dehydrogenase family 9 member A1: aldh9a1b, aldh9a1a.1; aldehyde dehydrogenase family 7 member A1: aldh7a1.
  4-Trimethylammoniobutanoate <=> Carnitine. 4-Trimethylammoniobutanoate + 2-Oxoglutarate + Oxygen <=> Carnitine + Succinate + CO2 (R02397, EC 1.14.11.1). Catalysed by gamma-butyrobetaine dioxygenase: bbox1 (122772235).
  Pseudouridine <=> Pseudouridine 5'-phosphate. ATP + Pseudouridine <=> ADP + Pseudouridine 5'-phosphate (R03315, EC 2.7.1.83). Catalysed by pseudouridylate synthase / pseudouridine kinase: zgc:136858.
  D-myo-Inositol 1,3-bisphosphate <=> Inositol 1-phosphate. D-myo-Inositol 1,3-bisphosphate + H2O <=> Inositol 1-phosphate + Orthophosphate (R03330, EC 3.1.3.64). Catalysed by myotubularin: mtm1.
  Protein lysine <=> Procollagen 5-hydroxy-L-lysine. Protein lysine + 2-Oxoglutarate + Oxygen <=> Procollagen 5-hydroxy-L-lysine + Succinate + CO2 (R03376, EC 1.14.11.4). Catalysed by procollagen-lysine,2-oxoglutarate 5-dioxygenase 1: plod1a (122777441); procollagen-lysine,2-oxoglutarate 5-dioxygenase 2: plod2 (122769281); lysyl hydroxylase/galactosyltransferase/glucosyltransferase: plod3 (122767094).
  Procollagen 5-hydroxy-L-lysine <=> 5-(D-Galactosyloxy)-L-lysine-procollagen. UDP-alpha-D-galactose + Procollagen 5-hydroxy-L-lysine <=> UDP + 5-(D-Galactosyloxy)-L-lysine-procollagen (R03380, EC 2.4.1.50). Catalysed by collagen beta-1,O-galactosyltransferase: cercam (122758723), colgalt1b (122771513), 122780987, colgalt1a (122785824); lysyl hydroxylase/galactosyltransferase/glucosyltransferase: plod3.
  L-Hydroxylysine <=> 5-Phosphooxy-L-lysine. GTP + L-Hydroxylysine <=> GDP + 5-Phosphooxy-L-lysine (R03378, EC 2.7.1.81). Catalysed by hydroxylysine kinase: 122781172.
  5-Phosphooxy-L-lysine <=> L-2-Aminoadipate 6-semialdehyde. 5-Phosphooxy-L-lysine + H2O <=> L-2-Aminoadipate 6-semialdehyde + Ammonia + Orthophosphate (R10270, EC 4.2.3.134). Catalysed by 5-phosphonooxy-L-lysine phospho-lyase: phykpl (122778333).
  1-(1-Alkenyl)-sn-glycero-3-phosphoethanolamine <=> sn-Glycero-3-phosphoethanolamine. 1-(1-Alkenyl)-sn-glycero-3-phosphoethanolamine + H2O <=> Aldehyde + sn-Glycero-3-phosphoethanolamine (R03415, EC 3.3.2.2). Catalysed by alkenylglycerophosphocholine hydrolase: tmem86a (122775924), tmem86b (122785101).
  N6,N6,N6-Trimethyl-L-lysine <=> (3S)-3-Hydroxy-N6,N6,N6-trimethyl-L-lysine. N6,N6,N6-Trimethyl-L-lysine + 2-Oxoglutarate + Oxygen <=> (3S)-3-Hydroxy-N6,N6,N6-trimethyl-L-lysine + Succinate + CO2 (R03451, EC 1.14.11.8). Catalysed by trimethyllysine dioxygenase: tmlhe (122779677).
  1D-myo-Inositol 3,4,5,6-tetrakisphosphate <=> 1D-myo-Inositol 1,3,4,5,6-pentakisphosphate. ATP + 1D-myo-Inositol 3,4,5,6-tetrakisphosphate <=> ADP + 1D-myo-Inositol 1,3,4,5,6-pentakisphosphate (R03479, EC 2.7.1.134). Catalysed by inositol-1,3,4-trisphosphate 5/6-kinase / inositol-tetrakisphosphate 1-kinase: 122773178, itpk1b.
  Phylloquinone <=> Vitamin K1 epoxide. Phylloquinone + Oxidized dithiothreitol + H2O <=> Vitamin K1 epoxide + Dithiothreitol (R03511, EC 1.17.4.4). Catalysed by vitamin-K-epoxide reductase (warfarin-sensitive): vkorc1 (122762756), vkorc1l1 (122780047).
  Vitamin K1 epoxide <=> Phylloquinol. Gla protein + Vitamin K1 epoxide + H2O <=> Gla protein precursor + Phylloquinol + CO2 + Oxygen (R05144, EC 4.1.1.90). Catalysed by vitamin K-dependent gamma-carboxylase: ggcx (122781970).
  2-Hydroxyglutarate <=> 2-Oxoglutarate. 2-Hydroxyglutarate + FAD <=> 2-Oxoglutarate + FADH2 (R03534, EC 1.1.99.2). Catalysed by 2-hydroxyglutarate dehydrogenase: l2hgdh (122782868).
  Carbamate <=> Carbamoyl phosphate. ATP + Carbamate <=> ADP + Carbamoyl phosphate (R01395, EC 6.3.5.5). Catalysed by carbamoyl-phosphate synthase / aspartate carbamoyltransferase / dihydroorotase: cad.
  L-Selenocysteine <=> L-Alanine + Hydrogen selenide. L-Selenocysteine + Reduced acceptor <=> Hydrogen selenide + L-Alanine + Acceptor (R03599, EC 4.4.1.16). Catalysed by selenocysteine lyase: scly (122780917).
  Hydrogen selenide <=> Selenophosphoric acid. ATP + Hydrogen selenide + H2O <=> AMP + Selenophosphoric acid + Orthophosphate (R03595, EC 2.7.9.3). Catalysed by selenide, water dikinase: sephs1 (122776228), sephs3 (122776934).
  Selenophosphoric acid <=> L-Selenocysteinyl-tRNA(Sec). O-Phosphoseryl-tRNA(Sec) + Selenophosphoric acid + H2O <=> L-Selenocysteinyl-tRNA(Sec) + 2 Orthophosphate (R08224, EC 2.9.1.2). Catalysed by O-phospho-L-seryl-tRNASec:L-selenocysteinyl-tRNA synthase: sepsecs (122766677).
  Linoleate <=> Phosphatidylcholine. Phosphatidylcholine + H2O <=> 1-Acyl-sn-glycero-3-phosphocholine + Linoleate (R07064, EC 3.1.1.4). Catalysed by secretory phospholipase A2: 122769655, 122769657; phospholipase B1, membrane-associated: 122760205, plb1, 122782974, si:dkey-177p2.18; cytosolic phospholipase A2: pla2g4ab, 122785700; calcium-independent phospholipase A2: pla2g6; HRAS-like suppressor 3: plaat1l, 122778521, 122783405.
  Glutaminyl-tRNA <=> L-Glutamine. ATP + L-Glutamine + tRNA(Gln) <=> AMP + Diphosphate + Glutaminyl-tRNA (R03652, EC 6.1.1.18). Catalysed by glutaminyl-tRNA synthetase: qars1 (122777612).
  L-Dopachrome <=> 5,6-Dihydroxyindole-2-carboxylate (R03673, EC 5.3.3.12). Catalysed by dopachrome tautomerase: dct (122765224).
  5,6-Dihydroxyindole-2-carboxylate <=> 5,6-Indolequinone-2-carboxylic acid. 2 5,6-Dihydroxyindole-2-carboxylate + Oxygen <=> 2 5,6-Indolequinone-2-carboxylic acid + 2 H2O (R08965, EC 1.14.18.-). Catalysed by tyrosinase-related protein 1: 122766828, tyrp1b (122771637).
  5,6-Dihydroxyindole <=> Indole-5,6-quinone. 2 5,6-Dihydroxyindole + Oxygen <=> 2 Indole-5,6-quinone + 2 H2O (R04884, EC 1.14.18.1). Catalysed by tyrosinase: tyr, 122779548.
  2-Dehydro-3-deoxy-L-fuconate <=> L-Fuconate. L-Fuconate <=> 2-Dehydro-3-deoxy-L-fuconate + H2O (R03688, EC 4.2.1.68). Catalysed by L-fuconate dehydratase: enosf1 (122781264).
  Aminoacetone <=> Methylglyoxal. Aminoacetone + H2O + Oxygen <=> Methylglyoxal + Ammonia + Hydrogen peroxide (R02529, EC 1.4.3.21, 1.4.3.4). Catalysed by monoamine oxidase: si:ch211-127i16.2, maoa; primary-amine oxidase: 122785452, 122785453, 122785463.
  Linoleoyl-CoA <=> gamma-Linolenoyl-CoA. Linoleoyl-CoA + 2 Ferrocytochrome b5 + Oxygen + 2 H+ <=> gamma-Linolenoyl-CoA + 2 Ferricytochrome b5 + 2 H2O (R03814, EC 1.14.19.3). Catalysed by acyl-CoA 6-desaturase (Delta-6 desaturase): 122760510, fads2 (122775367).
  Tryparedoxin <=> Tryparedoxin disulfide. 2'-Deoxyribonucleoside diphosphate + Tryparedoxin disulfide + H2O <=> Ribonucleoside diphosphate + Tryparedoxin (R08363, EC 1.17.4.1). Catalysed by ribonucleoside-diphosphate reductase subunit M1: 122773952, 122780007; ribonucleoside-diphosphate reductase subunit M2: 122762551, 122784352, 122784353, rrm2b.
  Protein lysine <=> Protein N6-methyl-L-lysine. Protein lysine + S-Adenosyl-L-methionine <=> Protein N6-methyl-L-lysine + S-Adenosyl-L-homocysteine (R03875, EC 2.1.1.354, 2.1.1.355, 2.1.1.356, 2.1.1.357, 2.1.1.359, 2.1.1.360, 2.1.1.361, 2.1.1.364, 2.1.1.367, 2.1.1.370, 2.1.1.371, 2.1.1.60). Catalysed by [histone H3]-lysine9 N-methyltransferase (ecotropic virus integration site 1 protein): mecom (122773299); [histone H3]-lysine4 N-trimethyltransferase ASH1L: 122774591, ash1l (122786837); [histone H3]-lysine4 N-trimethyltransferase MLL1: kmt2a (122760603); [histone H3]-lysine4 N-trimethyltransferase MLL2: kmt2d (122777068); [histone H3]-lysine4 N-trimethyltransferase MLL3: 122778117; [histone H3]-lysine4 N-trimethyltransferase MLL5: kmt2e (122766654); [histone H3]-lysine9 N-trimethyltransferase SUV39H: 122777668; [histone H3]-lysine9 N-trimethyltransferase EHMT: ehmt2 (122786699); [histone H3]-lysine4 N-trimethyltransferase SETD1: setd1ba (122758289), setd1a (122784967); [histone H3]-lysine36 N-trimethyltransferase: setd2 (122774466); [histone H3]-lysine36 N-dimethyltransferase NSD2: nsd2 (122782433); [histone H3]-lysine4 N-dimethyltransferase / [histone H3]-lysine27 N-dimethyltransferase: nsd3 (122769284); [histone H3]-lysine4/36 N-trimethyltransferase SMYD: smyd1a (122758717), smyd1b (122769483), smyd3 (122771948), smyd2a (122772786), 122784050; [histone H3]-lysine79 N-trimethyltransferase: dot1l (122780557); [histone H4]-lysine20 N-methyltransferase SETD8: kmt5aa (122758422), kmt5ab (122769022); [histone H3]-lysine27 N-trimethyltransferase EZH2: ezh2 (122776786); [histone H3]-lysine4 N-methyltransferase: setd7 (122778922); [histone H3]-lysine9 N-trimethyltransferase PRDM2: prdm2b (122768289), prdm2a (122777264); [histone H3]-lysine36 N-dimethyltransferase SETMAR: setmar (122767748); [histone H3]-lysine4 N-trimethyltransferase MLL4: kmt2bb (122774538), kmt2ba (122786593); [histone H3]-lysine36 N-dimethyltransferase NSD1: nsd1a (122778246), nsd1b (122780080); [histone H3]-lysine27 N-trimethyltransferase EZH1: ezh1 (122785080); [histone H3]-lysine9 N-trimethyltransferase SETDB2: setdb2 (122765311); calmodulin-lysine N-methyltransferase: camkmt (122782035); [histone H4]-lysine20 N-methyltransferase PRDM6: prdm6 (122769149); [histone H3]-lysine4 N-trimethyltransferase PRDM7/9: prdm9 (122759118); [histone H3]-lysine9 N-methyltransferase: prdm16 (122776837).
  Protein N6-methyl-L-lysine <=> Protein N6,N6-dimethyl-L-lysine. S-Adenosyl-L-methionine + Protein N6-methyl-L-lysine <=> S-Adenosyl-L-homocysteine + Protein N6,N6-dimethyl-L-lysine (R04866, EC 2.1.1.354, 2.1.1.355, 2.1.1.356, 2.1.1.357, 2.1.1.359, 2.1.1.360, 2.1.1.362, 2.1.1.370, 2.1.1.371, 2.1.1.60). Catalysed by [histone H3]-lysine4 N-trimethyltransferase ASH1L: 122774591, ash1l; [histone H3]-lysine4 N-trimethyltransferase MLL1: kmt2a; [histone H3]-lysine4 N-trimethyltransferase MLL2: kmt2d; [histone H3]-lysine4 N-trimethyltransferase MLL3: 122778117; [histone H3]-lysine4 N-trimethyltransferase MLL5: kmt2e; [histone H3]-lysine9 N-trimethyltransferase SUV39H: 122777668; [histone H3]-lysine9 N-trimethyltransferase EHMT: ehmt2; [histone H3]-lysine4 N-trimethyltransferase SETD1: setd1ba, setd1a; [histone H3]-lysine36 N-trimethyltransferase: setd2; [histone H3]-lysine36 N-dimethyltransferase NSD2: nsd2; [histone H3]-lysine4 N-dimethyltransferase / [histone H3]-lysine27 N-dimethyltransferase: nsd3; [histone H3]-lysine4/36 N-trimethyltransferase SMYD: smyd1a, smyd1b, smyd3, smyd2a, 122784050; [histone H3]-lysine79 N-trimethyltransferase: dot1l; [histone H4]-N-methyl-L-lysine20 N-methyltransferase: kmt5b (122772416); [histone H3]-lysine27 N-trimethyltransferase EZH2: ezh2; [histone H3]-lysine9 N-trimethyltransferase PRDM2: prdm2b, prdm2a; [histone H3]-lysine36 N-dimethyltransferase SETMAR: setmar; [histone H3]-lysine4 N-trimethyltransferase MLL4: kmt2bb, kmt2ba; [histone H3]-lysine36 N-dimethyltransferase NSD1: nsd1a, nsd1b; [histone H3]-lysine27 N-trimethyltransferase EZH1: ezh1; [histone H3]-lysine9 N-trimethyltransferase SETDB2: setdb2; calmodulin-lysine N-methyltransferase: camkmt; [histone H3]-lysine4 N-trimethyltransferase PRDM7/9: prdm9.
  Protein N6,N6-dimethyl-L-lysine <=> Protein N6,N6,N6-trimethyl-L-lysine. S-Adenosyl-L-methionine + Protein N6,N6-dimethyl-L-lysine <=> S-Adenosyl-L-homocysteine + Protein N6,N6,N6-trimethyl-L-lysine (R04867, EC 2.1.1.354, 2.1.1.355, 2.1.1.356, 2.1.1.359, 2.1.1.360, 2.1.1.366, 2.1.1.60). Catalysed by [histone H3]-lysine4 N-trimethyltransferase ASH1L: 122774591, ash1l; [histone H3]-lysine4 N-trimethyltransferase MLL1: kmt2a; [histone H3]-lysine4 N-trimethyltransferase MLL2: kmt2d; [histone H3]-lysine4 N-trimethyltransferase MLL3: 122778117; [histone H3]-lysine4 N-trimethyltransferase MLL5: kmt2e; [histone H3]-lysine9 N-trimethyltransferase SUV39H: 122777668; [histone H3]-lysine9 N-trimethyltransferase EHMT: ehmt2; [histone H3]-N6,N6-dimethyl-lysine9 N-methyltransferase: 122774888; [histone H3]-lysine4 N-trimethyltransferase SETD1: setd1ba, setd1a; [histone H3]-lysine36 N-trimethyltransferase: setd2; [histone H3]-lysine36 N-dimethyltransferase NSD2: nsd2; [histone H3]-lysine4 N-dimethyltransferase / [histone H3]-lysine27 N-dimethyltransferase: nsd3; [histone H3]-lysine4/36 N-trimethyltransferase SMYD: smyd1a, smyd1b, smyd3, smyd2a, 122784050; [histone H3]-lysine79 N-trimethyltransferase: dot1l; [histone H3]-lysine27 N-trimethyltransferase EZH2: ezh2; [histone H3]-lysine9 N-trimethyltransferase PRDM2: prdm2b, prdm2a; [histone H3]-lysine4 N-trimethyltransferase MLL4: kmt2bb, kmt2ba; [histone H3]-lysine36 N-dimethyltransferase NSD1: nsd1a, nsd1b; [histone H3]-lysine27 N-trimethyltransferase EZH1: ezh1; [histone H3]-lysine9 N-trimethyltransferase SETDB2: setdb2; calmodulin-lysine N-methyltransferase: camkmt; [histone H3]-lysine4 N-trimethyltransferase PRDM7/9: prdm9.
  Glutaminyl-tRNA <=> L-Glutamyl-tRNA(Gln). Glutaminyl-tRNA + L-Glutamate + Orthophosphate + ADP <=> L-Glutamyl-tRNA(Gln) + L-Glutamine + ATP + H2O (R03905, EC 6.3.5.7). Catalysed by aspartyl-tRNA(Asn)/glutamyl-tRNA(Gln) amidotransferase subunit A: qrsl1 (122782519); aspartyl-tRNA(Asn)/glutamyl-tRNA(Gln) amidotransferase subunit B: gatb (122770516); aspartyl-tRNA(Asn)/glutamyl-tRNA(Gln) amidotransferase subunit C: gatc (122769616).
  Chondroitin <=> Dermatan (R04104, EC 5.1.3.19). Catalysed by chondroitin-glucuronate 5-epimerase: 122784250.
  3-Hydroxyisovaleryl-CoA <=> 3-Methylcrotonyl-CoA. 3-Hydroxyisovaleryl-CoA <=> 3-Methylcrotonyl-CoA + H2O (R04137, EC 4.2.1.17). Catalysed by enoyl-CoA hydratase: echs1; enoyl-CoA hydratase / 3-hydroxyacyl-CoA dehydrogenase / 3,2-trans-enoyl-CoA isomerase: ehhadh; enoyl-CoA hydratase / long-chain 3-hydroxyacyl-CoA dehydrogenase: hadhab.
  2-Acyl-1-alkyl-sn-glycero-3-phosphate <=> 1-Alkyl-2-acylglycerol. 2-Acyl-1-alkyl-sn-glycero-3-phosphate + H2O <=> 1-Alkyl-2-acylglycerol + Orthophosphate (R04162, EC 3.1.3.4). Catalysed by phospholipid phosphatase: plpp1a, 122759324, 122769495, 122770678, 122778781, plpp3, plpp2b, 122782765, 122785157.
  Globoside <=> alpha-D-Galactosyl-(1->4)-beta-D-galactosyl-(1->4)-beta-D-glucosyl-(1<->1)-ceramide. alpha-D-Galactosyl-(1->4)-beta-D-galactosyl-(1->4)-beta-D-glucosyl-(1<->1)-ceramide + N-Acetyl-D-galactosamine <=> Globoside + H2O (R04184, EC 3.2.1.52). Catalysed by hexosaminidase: hexb.
  alpha-D-Galactosyl-(1->4)-beta-D-galactosyl-(1->4)-beta-D-glucosyl-(1<->1)-ceramide <=> Lactosylceramide. alpha-D-Galactosyl-(1->4)-beta-D-galactosyl-(1->4)-beta-D-glucosyl-(1<->1)-ceramide + H2O <=> D-Galactose + Lactosylceramide (R03618, EC 3.2.1.22). Catalysed by alpha-galactosidase: gla.
  (2S,3S)-3-Hydroxy-2-methylbutanoyl-CoA <=> 2-Methylacetoacetyl-CoA. (2S,3S)-3-Hydroxy-2-methylbutanoyl-CoA + NAD+ <=> 2-Methylacetoacetyl-CoA + NADH + H+ (R04203, EC 1.1.1.178, 1.1.1.35). Catalysed by 3-hydroxyacyl-CoA dehydrogenase: hadh; enoyl-CoA hydratase / 3-hydroxyacyl-CoA dehydrogenase / 3,2-trans-enoyl-CoA isomerase: ehhadh; 3-hydroxyacyl-CoA dehydrogenase / 3-hydroxy-2-methylbutyryl-CoA dehydrogenase: hsd17b10 (122761722).
  (2S,3S)-3-Hydroxy-2-methylbutanoyl-CoA <=> 2-Methylbut-2-enoyl-CoA. (2S,3S)-3-Hydroxy-2-methylbutanoyl-CoA <=> 2-Methylbut-2-enoyl-CoA + H2O (R04204, EC 4.2.1.17). Catalysed by enoyl-CoA hydratase: echs1; enoyl-CoA hydratase / 3-hydroxyacyl-CoA dehydrogenase / 3,2-trans-enoyl-CoA isomerase: ehhadh; enoyl-CoA hydratase / long-chain 3-hydroxyacyl-CoA dehydrogenase: hadhab.
  2-Methylbut-2-enoyl-CoA <=> (S)-2-Methylbutanoyl-CoA. (S)-2-Methylbutanoyl-CoA + Acceptor <=> 2-Methylbut-2-enoyl-CoA + Reduced acceptor (R03172, EC 1.3.8.1, 1.3.8.5, 1.3.8.7). Catalysed by butyryl-CoA dehydrogenase: acads; acyl-CoA dehydrogenase: acadm; short-chain 2-methylacyl-CoA dehydrogenase: acadsb.
  2-Aminoethylphosphonate <=> CMP-2-aminoethylphosphonate. CTP + 2-Aminoethylphosphonate <=> Diphosphate + CMP-2-aminoethylphosphonate (R04247, EC 2.7.7.14). Catalysed by ethanolamine-phosphate cytidylyltransferase: pcyt2, 122785859.
  CMP-2-aminoethylphosphonate <=> Diacylglyceryl-2-aminoethylphosphonate. CMP-2-aminoethylphosphonate + 1,2-Diacyl-sn-glycerol <=> CMP + Diacylglyceryl-2-aminoethylphosphonate (R04920, EC 2.7.8.1). Catalysed by ethanolaminephosphotransferase: selenoi; choline/ethanolamine phosphotransferase: cept1b.
  1-(1-Alkenyl)-sn-glycero-3-phosphoethanolamine <=> O-1-Alk-1-enyl-2-acyl-sn-glycero-3-phosphoethanolamine. Acyl-CoA + 1-(1-Alkenyl)-sn-glycero-3-phosphoethanolamine <=> CoA + O-1-Alk-1-enyl-2-acyl-sn-glycero-3-phosphoethanolamine (R04413, EC 2.3.1.121). Catalysed by lysophospholipid acyltransferase: lpcat4.
  O-1-Alk-1-enyl-2-acyl-sn-glycero-3-phosphoethanolamine <=> 1-Alkyl-2-acylglycerophosphoethanolamine. 1-Alkyl-2-acylglycerophosphoethanolamine + 2 Ferrocytochrome b5 + Oxygen + 2 H+ <=> O-1-Alk-1-enyl-2-acyl-sn-glycero-3-phosphoethanolamine + 2 Ferricytochrome b5 + 2 H2O (R04571, EC 1.14.19.77). Catalysed by plasmanylethanolamine desaturase: peds1b (122777382).
  O-1-Alk-1-enyl-2-acyl-sn-glycero-3-phosphoethanolamine <=> 1-Alkenyl-2-acylglycerol. O-1-Alk-1-enyl-2-acyl-sn-glycero-3-phosphoethanolamine + CMP <=> 1-Alkenyl-2-acylglycerol + CDP-ethanolamine (R07384, EC 2.7.8.1). Catalysed by ethanolaminephosphotransferase: selenoi; choline/ethanolamine phosphotransferase: cept1b.
  O-1-Alk-1-enyl-2-acyl-sn-glycero-3-phosphoethanolamine <=> 2-Acyl-1-(1-alkenyl)-sn-glycero-3-phosphate. O-1-Alk-1-enyl-2-acyl-sn-glycero-3-phosphoethanolamine + H2O <=> 2-Acyl-1-(1-alkenyl)-sn-glycero-3-phosphate + Ethanolamine (R07385, EC 3.1.4.4). Catalysed by phospholipase D1/2: pld1b, pld2, pld1a; phospholipase D3/4: 122762189, pld3, pld7.
  Phosphatidylinositol-3,4,5-trisphosphate <=> 1-Phosphatidyl-D-myo-inositol 4,5-bisphosphate. Phosphatidylinositol-3,4,5-trisphosphate + H2O <=> 1-Phosphatidyl-D-myo-inositol 4,5-bisphosphate + Orthophosphate (R04513, EC 3.1.3.67). Catalysed by phosphatidylinositol-3,4,5-trisphosphate 3-phosphatase and dual-specificity protein phosphatase PTEN: ptenb, 122781753.
  Phosphatidylinositol-3,4,5-trisphosphate <=> 1-Phosphatidyl-D-myo-inositol 4,5-bisphosphate. ATP + 1-Phosphatidyl-D-myo-inositol 4,5-bisphosphate <=> ADP + Phosphatidylinositol-3,4,5-trisphosphate (R04545, EC 2.7.1.153). Catalysed by phosphatidylinositol-4,5-bisphosphate 3-kinase catalytic subunit alpha/beta/delta: pik3cb (122762441), 122769560, pik3cd (122777616), 122781096; phosphatidylinositol-4,5-bisphosphate 3-kinase catalytic subunit gamma: pik3cg (122767177), si:rp71-17i16.5 (122777271).
  D-Galactosyl-N-acetyl-D-galactosaminyl-(N-acetylneuraminyl)-D-galactosyl-D-glucosylceramide <=> N-Acetyl-D-galactosaminyl-(N-acetylneuraminyl)-D-galactosyl-D-glucosylceramide. D-Galactosyl-N-acetyl-D-galactosaminyl-(N-acetylneuraminyl)-D-galactosyl-D-glucosylceramide + H2O <=> N-Acetyl-D-galactosaminyl-(N-acetylneuraminyl)-D-galactosyl-D-glucosylceramide + D-Galactose (R04633, EC 3.2.1.23). Catalysed by beta-galactosidase: 122770930, 122771247.
  N-Acetyl-D-galactosaminyl-(N-acetylneuraminyl)-D-galactosyl-D-glucosylceramide <=> GM3. N-Acetyl-D-galactosaminyl-(N-acetylneuraminyl)-D-galactosyl-D-glucosylceramide + H2O <=> GM3 + N-Acetyl-D-galactosamine (R04586, EC 3.2.1.52). Catalysed by hexosaminidase: hexb.
  GM3 <=> Lactosylceramide. Lactosylceramide + N-Acetylneuraminate <=> GM3 + H2O (R03491, EC 3.2.1.18). Catalysed by sialidase-1: neu1; sialidase-2/3/4: neu4, 122779901.
  5-Hydroxyindoleacetaldehyde <=> 5-Hydroxyindoleacetate. 5-Hydroxyindoleacetaldehyde + NAD+ + H2O <=> 5-Hydroxyindoleacetate + H+ + NADH (R04903, EC 1.2.1.3). Catalysed by aldehyde dehydrogenase (NAD+): 122773688, 122773689, 122774375, aldh3a2b, aldh16a1; aldehyde dehydrogenase family 9 member A1: aldh9a1b, aldh9a1a.1; aldehyde dehydrogenase family 7 member A1: aldh7a1.
  5-Hydroxyindoleacetaldehyde <=> 5-Hydroxyindoleacetate. 5-Hydroxyindoleacetaldehyde + Oxygen + H2O <=> 5-Hydroxyindoleacetate + Hydrogen peroxide (R04904, EC 1.2.3.1). Catalysed by aldehyde oxidase: 122758201.
  5-Hydroxykynurenamine <=> 4,6-Dihydroxyquinoline. 5-Hydroxykynurenamine + H2O + Oxygen <=> 4,6-Dihydroxyquinoline + Ammonia + Hydrogen peroxide + H2O (R04908, EC 1.4.3.4). Catalysed by monoamine oxidase: si:ch211-127i16.2, maoa.
  5-Hydroxykynurenamine <=> 5-Hydroxykynurenine. 5-Hydroxykynurenamine + CO2 <=> 5-Hydroxykynurenine (R04909, EC 4.1.1.28). Catalysed by aromatic-L-amino-acid/L-tryptophan decarboxylase: ddc.
  Se-Methyl-L-selenocysteine <=> Methaneselenol. Se-Methyl-L-selenocysteine + H2O <=> Pyruvate + Ammonia + Methaneselenol (R09366, EC 4.4.1.1, 4.4.1.13). Catalysed by kynurenine---oxoglutarate transaminase / cysteine-S-conjugate beta-lyase / glutamine---phenylpyruvate transaminase: kyat1, 122758403, 122781291, 122785433; cystathionine gamma-lyase: cth.
  L-Selenocystathionine <=> Selenohomocysteine. L-Selenocystathionine + H2O <=> Selenohomocysteine + Ammonia + Pyruvate (R04941, EC 4.4.1.13). Catalysed by kynurenine---oxoglutarate transaminase / cysteine-S-conjugate beta-lyase / glutamine---phenylpyruvate transaminase: kyat1, 122758403, 122781291, 122785433.
  Selenohomocysteine <=> L-Selenomethionine. Selenohomocysteine + 5-Methyltetrahydropteroyltri-L-glutamate <=> L-Selenomethionine + Tetrahydropteroyltri-L-glutamate (R09365, EC 2.1.1.13). Catalysed by 5-methyltetrahydrofolate--homocysteine methyltransferase: mtr.
  L-Selenomethionine <=> Methaneselenol. L-Selenomethionine + H2O <=> Methaneselenol + Ammonia + 2-Oxobutanoate (R04770, EC 4.4.1.1). Catalysed by cystathionine gamma-lyase: cth.
  L-Selenomethionine <=> Selenomethionyl-tRNA(Met). ATP + L-Selenomethionine + tRNA(Met) <=> AMP + Diphosphate + Selenomethionyl-tRNA(Met) (R04773, EC 6.1.1.10). Catalysed by methionyl-tRNA synthetase: mars1 (122775725), mars2 (122778609).
  D-Urobilinogen <=> Bilirubin beta-diglucuronide. Bilirubin beta-diglucuronide + 2 H2O + 3 Reduced acceptor <=> D-Urobilinogen + 2 D-Glucuronate + 3 Acceptor (R04979, EC 3.2.1.31). Catalysed by beta-glucuronidase: gusb.
  GA1 <=> GA2. GA1 + H2O <=> GA2 + D-Galactose (R05112, EC 3.2.1.23). Catalysed by beta-galactosidase: 122770930, 122771247.
  GA2 <=> Lactosylceramide. GA2 + H2O <=> Lactosylceramide + N-Acetyl-D-galactosamine (R03492, EC 3.2.1.52). Catalysed by hexosaminidase: hexb.
  trans-3-Chloroacrylic acid <=> trans-3-Chloroallyl aldehyde. trans-3-Chloroallyl aldehyde + H2O <=> trans-3-Chloroacrylic acid + 2 H+ (R05237, EC 1.2.1.3). Catalysed by aldehyde dehydrogenase (NAD+): 122773688, 122773689, 122774375, aldh3a2b, aldh16a1.
  trans-3-Chloroallyl aldehyde <=> trans-3-Chloro-2-propene-1-ol. trans-3-Chloro-2-propene-1-ol + NAD+ <=> trans-3-Chloroallyl aldehyde + NADH + H+ (R05233, EC 1.1.1.1). Catalysed by S-(hydroxymethyl)glutathione dehydrogenase / alcohol dehydrogenase: 122778002, 122778852, 122782550, 122782726, 122782727.
  cis-3-Chloroacrylic acid <=> cis-3-Chloroallyl aldehyde. cis-3-Chloroallyl aldehyde + H2O <=> cis-3-Chloroacrylic acid + 2 H+ (R05238, EC 1.2.1.3). Catalysed by aldehyde dehydrogenase (NAD+): 122773688, 122773689, 122774375, aldh3a2b, aldh16a1.
  cis-3-Chloroallyl aldehyde <=> cis-3-Chloro-2-propene-1-ol. cis-3-Chloro-2-propene-1-ol + NAD+ <=> cis-3-Chloroallyl aldehyde + NADH + H+ (R05234, EC 1.1.1.1). Catalysed by S-(hydroxymethyl)glutathione dehydrogenase / alcohol dehydrogenase: 122778002, 122778852, 122782550, 122782726, 122782727.

Name of this pathway: Metabolic pathways - Solea senegalensis (Senegalese sole)
KEGG pathway ssen01100
